Clostridium_sp_SS2_1 (ChildrenGutMicrobialGEMs): Galactose metabolism
Organism: an organism that the file does not name
9 reactions.

1. Raffinose fructohydrolase (rxn01737), EC 3.2.1.26
   H2O + Melitose => Melibiose + D-Fructose  (cytosol)

2. Lactose 6-phosphate 6-phosphogalactohydrolase (rxn02332), EC 3.2.1.85
   H2O + Lactose-6-phosphate => 6-Phospho-D-galactose + beta-D-Glucose  (cytosol)

3. Galactitol-1-phosphate:NAD oxidoreductase (rxn03856), EC 1.1.1.-
   NAD + Galactitol 1-phosphate <=> H+ + NADH + D-Tagatose 6-phosphate  (cytosol)

4. ATP:D-tagatose-6-phosphate 1-phosphotransferase (rxn02314), EC 2.7.1.11
   ATP + D-Tagatose 6-phosphate <=> ADP + D-Tagatose 1,6-biphosphate  (cytosol)

5. D-Tagatose 1,6-bisphosphate triosephosphate lyase (rxn00787), EC 4.1.2.40
   D-Tagatose 1,6-biphosphate <=> Glycerone-phosphate + Glyceraldehyde3-phosphate  (cytosol)

6. ATP:D-galactose 1-phosphotransferase (rxn00808), EC 2.7.1.6
   ATP + Galactose <=> ADP + D-Galactose 1-phosphate  (cytosol)

7. UTP:alpha-D-hexose-1-phosphate uridylyltransferase (rxn00355), EC 2.7.7.10
   D-Galactose 1-phosphate + UTP <=> PPi + UDP-galactose  (cytosol)

8. UDP-D-galactopyranose furanomutase (rxn00358), EC 5.4.99.9
   UDP-galactose <=> UDP-D-galacto-1,4-furanose  (cytosol)

9. UDPglucose 4-epimerase (rxn00214), EC 5.1.3.2
   UDP-glucose <=> UDP-galactose  (cytosol)